reduced_model_CF_WT_P2_Bio143 (LewisLabUCSD/iCHO3K): TRANSPORT, EXTRACELLULAR (part 3 of 6)
Organism: an organism or community that the file does not name
931 reactions and 198 genes.

reaction | equation | compartment | EC | gene rule | PMID
tetrahydrofolate transport via anion exchange | hydroxide ion ho [cytosol] + 5,6,7,8-tetrahydrofolate [extracellular space] ⇌ 5,6,7,8-tetrahydrofolate [cytosol] + hydroxide ion ho [extracellular space] | several | - | Slc19a1 | -
Thiamine monophosphate transport in via anion antiport | hydroxide ion ho [cytosol] + thiamin monophosphate [extracellular space] ⇌ hydroxide ion ho [extracellular space] + thiamin monophosphate [cytosol] | several | - | Slc19a2 or LOC100757463 or Slc19a1 | -
Thiamine triphosphate transport in via anion antiport | 3 hydroxide ion ho [extracellular space] + thiamin triphosphate c12h16n4o10p3s [cytosol] → 3 hydroxide ion ho [cytosol] + thiamin triphosphate c12h16n4o10p3s [extracellular space] | several | - | Slc19a2 or LOC100757463 or Slc19a1 | -
7-Dehydrochenodeoxycholic acid ABC bile acid transporter | atp c10h12n5o13p3 [cytosol] + h2o [cytosol] + 7-dehydrochenodeoxycholic acid; 7oxo-3alpha-hydroxy-5beta-cholan-24-oic acid [cytosol] → proton [cytosol] + phosphate [cytosol] + adp c10h12n5o10p2 [cytosol] + 7-dehydrochenodeoxycholic acid; 7oxo-3alpha-hydroxy-5beta-cholan-24-oic acid [extracellular space] | several | - | Abcc3 or Abcb11 or Abcc2 or Abcc4 | -
7-Dehydrochenodeoxycholic acid transport via sodium cotransport | 2 sodium [extracellular space] + 7-dehydrochenodeoxycholic acid; 7oxo-3alpha-hydroxy-5beta-cholan-24-oic acid [extracellular space] → 2 sodium [cytosol] + 7-dehydrochenodeoxycholic acid; 7oxo-3alpha-hydroxy-5beta-cholan-24-oic acid [cytosol] | several | - | Slc10a1 or Slc10a2 | -
7-Dehydrocholic acid ABC bile acid transporter | atp c10h12n5o13p3 [cytosol] + h2o [cytosol] + 7-dehydrocholic acid; 7-oxodeoxycholic acid; 7oxo-3alpha,12alpha-dihydroxy-5beta-cholan-24-oic acid [cytosol] → proton [cytosol] + phosphate [cytosol] + adp c10h12n5o10p2 [cytosol] + 7-dehydrocholic acid; 7-oxodeoxycholic acid; 7oxo-3alpha,12alpha-dihydroxy-5beta-cholan-24-oic acid [extracellular space] | several | - | Abcc3 or Abcb11 or Abcc2 or Abcc4 | -
7-Dehydrocholic acid transport via sodium cotransport | 2 sodium [extracellular space] + 7-dehydrocholic acid; 7-oxodeoxycholic acid; 7oxo-3alpha,12alpha-dihydroxy-5beta-cholan-24-oic acid [extracellular space] → 2 sodium [cytosol] + 7-dehydrocholic acid; 7-oxodeoxycholic acid; 7oxo-3alpha,12alpha-dihydroxy-5beta-cholan-24-oic acid [cytosol] | several | - | Slc10a1 or Slc10a2 | -
L-alanine/L-asparagine Na-dependent exchange (Ala-L in) | l-asparagine [cytosol] + sodium [extracellular space] + l-alanine [extracellular space] → l-alanine [cytosol] + sodium [cytosol] + l-asparagine [extracellular space] | several | - | Slc1a5 | -
L-alanine/L-asparagine Na-dependent exchange (Asn-L in) | l-alanine [cytosol] + sodium [extracellular space] + l-asparagine [extracellular space] → l-asparagine [cytosol] + sodium [cytosol] + l-alanine [extracellular space] | several | - | Slc1a5 | -
L-alanine/L-cysteine Na-dependent exchange (Ala-L in) | l-cysteine [cytosol] + sodium [extracellular space] + l-alanine [extracellular space] → l-alanine [cytosol] + l-cysteine [extracellular space] + sodium [cytosol] | several | - | Slc1a4 or Slc1a5 | -
L-alanine/L-cysteine Na-dependent exchange (Cys-L in) | l-alanine [cytosol] + l-cysteine [extracellular space] + sodium [extracellular space] → l-cysteine [cytosol] + sodium [cytosol] + l-alanine [extracellular space] | several | - | Slc1a5 | -
L-alanine/L-glutamine Na-dependent exchange (Ala-L in) | l-glutamine [cytosol] + sodium [extracellular space] + l-alanine [extracellular space] → l-alanine [cytosol] + sodium [cytosol] + l-glutamine [extracellular space] | several | - | Slc1a5 | -
L-alanine/L-glutamine Na-dependent exchange (Gln-L in) | l-alanine [cytosol] + sodium [extracellular space] + l-glutamine [extracellular space] → l-glutamine [cytosol] + sodium [cytosol] + l-alanine [extracellular space] | several | - | Slc1a5 | -
L-alanine/L-serine Na-dependent exchange (Ala-L in) | l-serine [cytosol] + sodium [extracellular space] + l-alanine [extracellular space] → l-alanine [cytosol] + sodium [cytosol] + l-serine [extracellular space] | several | - | Slc1a5 | -
L-alanine/L-serine Na-dependent exchange (Ser-L in) | l-alanine [cytosol] + sodium [extracellular space] + l-serine [extracellular space] → l-serine [cytosol] + sodium [cytosol] + l-alanine [extracellular space] | several | - | Slc1a5 | -
Alanine-Sodium symporter | sodium [extracellular space] + l-alanine [extracellular space] → l-alanine [cytosol] + sodium [cytosol] | several | - | Slc38a1 or Slc38a2 or Slc38a4 | -
L-alanine/L-threonine Na-dependent exchange (Thr-L in) | l-alanine [cytosol] + sodium [extracellular space] + l-threonine [extracellular space] → l-threonine [cytosol] + sodium [cytosol] + l-alanine [extracellular space] | several | - | Slc1a5 | -
L-alanine/L-threonine Na-dependent exchange (Ala-L in) | l-threonine [cytosol] + sodium [extracellular space] + l-alanine [extracellular space] → l-alanine [cytosol] + sodium [cytosol] + l-threonine [extracellular space] | several | - | Slc1a5 | -
Amino Acid-Polyamine-Organocation (APC) TCDB:2.A.3.8.1 | l-tryptophan [cytosol] + l-alanine [extracellular space] ⇌ l-alanine [cytosol] + l-tryptophan [extracellular space] | several | - | Slc7a5 | -
Amino Acid-Polyamine-Organocation (APC) TCDB:2.A.3.8.1 | l-tyrosine [cytosol] + l-alanine [extracellular space] ⇌ l-alanine [cytosol] + l-tyrosine [extracellular space] | several | - | Slc7a5 | -
Amino Acid-Polyamine-Organocation (APC) TCDB:2.A.3.8.1 | l-leucine [cytosol] + l-alanine [extracellular space] ⇌ l-alanine [cytosol] + l-leucine [extracellular space] | several | - | Slc7a5 | -
Amino Acid-Polyamine-Organocation (APC) TCDB:2.A.3.8.1 | l-proline [cytosol] + l-alanine [extracellular space] ⇌ l-alanine [cytosol] + l-proline [extracellular space] | several | - | Slc7a5 | -
Amino Acid-Polyamine-Organocation (APC) TCDB:2.A.3.8.1 | l-asparagine [cytosol] + l-alanine [extracellular space] ⇌ l-alanine [cytosol] + l-asparagine [extracellular space] | several | - | Slc7a5 | -
Amino Acid-Polyamine-Organocation (APC) TCDB:2.A.3.8.1 | l-homoserine [cytosol] + l-alanine [extracellular space] ⇌ l-alanine [cytosol] + l-homoserine [extracellular space] | several | - | Slc7a5 | -
Amino Acid-Polyamine-Organocation (APC) TCDB:2.A.3.8.1 | l-isoleucine [cytosol] + l-alanine [extracellular space] ⇌ l-alanine [cytosol] + l-isoleucine [extracellular space] | several | - | Slc7a5 | -
Y+LAT2 Utilized transport | l-alanine [cytosol] + sodium [extracellular space] + l-methionine [extracellular space] → l-methionine [cytosol] + sodium [cytosol] + l-alanine [extracellular space] | several | - | Slc7a6 and Slc3a2 | -
Y+LAT2 Utilized transport | l-methionine [cytosol] + sodium [extracellular space] + l-alanine [extracellular space] → l-alanine [cytosol] + sodium [cytosol] + l-methionine [extracellular space] | several | - | Slc7a6 and Slc3a2 | -
Y+LAT2 Utilized transport | l-alanine [cytosol] + sodium [extracellular space] + l-tryptophan [extracellular space] → l-tryptophan [cytosol] + sodium [cytosol] + l-alanine [extracellular space] | several | - | Slc7a6 and Slc3a2 | -
Y+LAT2 Utilized transport | l-tryptophan [cytosol] + sodium [extracellular space] + l-alanine [extracellular space] → l-alanine [cytosol] + sodium [cytosol] + l-tryptophan [extracellular space] | several | - | Slc7a6 and Slc3a2 | -
Y+LAT2 Utilized transport | l-alanine [cytosol] + sodium [extracellular space] + l-phenylalanine [extracellular space] → l-phenylalanine [cytosol] + sodium [cytosol] + l-alanine [extracellular space] | several | - | Slc7a6 and Slc3a2 | -
Y+LAT2 Utilized transport | l-phenylalanine [cytosol] + sodium [extracellular space] + l-alanine [extracellular space] → l-alanine [cytosol] + sodium [cytosol] + l-phenylalanine [extracellular space] | several | - | Slc7a6 and Slc3a2 | -
Y+LAT2 Utilized transport | l-alanine [cytosol] + sodium [extracellular space] + l-tyrosine [extracellular space] → l-tyrosine [cytosol] + sodium [cytosol] + l-alanine [extracellular space] | several | - | Slc7a6 and Slc3a2 | -
Y+LAT2 Utilized transport | l-tyrosine [cytosol] + sodium [extracellular space] + l-alanine [extracellular space] → l-alanine [cytosol] + sodium [cytosol] + l-tyrosine [extracellular space] | several | - | Slc7a6 and Slc3a2 | -
Y+LAT2 Utilized transport | l-alanine [cytosol] + l-leucine [extracellular space] + sodium [extracellular space] → l-leucine [cytosol] + sodium [cytosol] + l-alanine [extracellular space] | several | - | Slc7a6 and Slc3a2 | -
Y+LAT2 Utilized transport | l-leucine [cytosol] + sodium [extracellular space] + l-alanine [extracellular space] → l-alanine [cytosol] + l-leucine [extracellular space] + sodium [cytosol] | several | - | Slc7a6 and Slc3a2 | -
Y+LAT2 Utilized transport | l-alanine [cytosol] + sodium [extracellular space] + l-proline [extracellular space] → l-proline [cytosol] + sodium [cytosol] + l-alanine [extracellular space] | several | - | Slc7a6 and Slc3a2 | -
Y+LAT2 Utilized transport | l-proline [cytosol] + sodium [extracellular space] + l-alanine [extracellular space] → l-alanine [cytosol] + sodium [cytosol] + l-proline [extracellular space] | several | - | Slc7a6 and Slc3a2 | -
Y+LAT2 Utilized transport | l-alanine [cytosol] + sodium [extracellular space] + l-valine [extracellular space] → l-valine [cytosol] + sodium [cytosol] + l-alanine [extracellular space] | several | - | Slc7a6 and Slc3a2 | -
Y+LAT2 Utilized transport | l-valine [cytosol] + sodium [extracellular space] + l-alanine [extracellular space] → l-alanine [cytosol] + sodium [cytosol] + l-valine [extracellular space] | several | - | Slc7a6 and Slc3a2 | -
Y+LAT2 Utilized transport | l-alanine [cytosol] + sodium [extracellular space] + l-homoserine [extracellular space] → l-homoserine [cytosol] + sodium [cytosol] + l-alanine [extracellular space] | several | - | Slc7a6 and Slc3a2 | -
Y+LAT2 Utilized transport | l-homoserine [cytosol] + sodium [extracellular space] + l-alanine [extracellular space] → l-alanine [cytosol] + sodium [cytosol] + l-homoserine [extracellular space] | several | - | Slc7a6 and Slc3a2 | -
Y+LAT2 Utilized transport | l-alanine [cytosol] + sodium [extracellular space] + l-isoleucine [extracellular space] → l-isoleucine [cytosol] + sodium [cytosol] + l-alanine [extracellular space] | several | - | Slc7a6 and Slc3a2 | -
Y+LAT2 Utilized transport | l-isoleucine [cytosol] + sodium [extracellular space] + l-alanine [extracellular space] → l-alanine [cytosol] + sodium [cytosol] + l-isoleucine [extracellular space] | several | - | Slc7a6 and Slc3a2 | -
Amino Acid-Polyamine-Organocation (APC) TCDB:2.A.3.8.15 | l-alanine [cytosol] + l-lysinium(1+) [extracellular space] → l-lysinium(1+) [cytosol] + l-alanine [extracellular space] | several | - | (Slc7a6 or Slc7a9) and Slc3a2 | -
Y+LAT2 Utilized transport | l-lysinium(1+) [cytosol] + sodium [extracellular space] + l-alanine [extracellular space] → l-alanine [cytosol] + sodium [cytosol] + l-lysinium(1+) [extracellular space] | several | - | Slc7a6 and Slc3a2 | -
Amino Acid-Polyamine-Organocation (APC) TCDB:2.A.3.8.15 | l-alanine [cytosol] + l-argininium(1+) [extracellular space] → l-argininium(1+) [cytosol] + l-alanine [extracellular space] | several | - | (Slc7a6 or Slc7a9) and Slc3a2 | -
Y+LAT2 Utilized transport | l-argininium(1+) [cytosol] + sodium [extracellular space] + l-alanine [extracellular space] → l-alanine [cytosol] + sodium [cytosol] + l-argininium(1+) [extracellular space] | several | - | Slc7a6 and Slc3a2 | -
Amino Acid-Polyamine-Organocation (APC) TCDB:2.A.3.8.15 | l-alanine [cytosol] + l-histidine [extracellular space] → l-histidine [cytosol] + l-alanine [extracellular space] | several | - | (Slc7a6 or Slc7a9) and Slc3a2 | -
Y+LAT2 Utilized transport | ornithine [cytosol] + sodium [extracellular space] + l-alanine [extracellular space] → l-alanine [cytosol] + ornithine [extracellular space] + sodium [cytosol] | several | - | Slc7a6 and Slc3a2 | -
Amino Acid-Polyamine-Organocation (APC) TCDB:2.A.3.8.15 | l-alanine [cytosol] + l-citrulline [extracellular space] → l-citrulline [cytosol] + l-alanine [extracellular space] | several | - | (Slc7a6 or Slc7a9) and Slc3a2 | -
Y+LAT2 Utilized transport | l-histidine [cytosol] + sodium [extracellular space] + l-alanine [extracellular space] → l-alanine [cytosol] + sodium [cytosol] + l-histidine [extracellular space] | several | - | Slc7a6 and Slc3a2 | -
L-histidine transport in via sodium symport | sodium [extracellular space] + l-histidine [extracellular space] → l-histidine [cytosol] + sodium [cytosol] | several | - | Slc38a1 or Slc38a2 or Slc38a4 | -
L-histidine transport via diffusion and Transport of L-Histidine by y+ transporter (HISCAT1) | l-histidine [extracellular space] ⇌ l-histidine [cytosol] | several | - | Slc7a5 and Slc3a2 | -
Y+LAT2 Utilized transport | l-histidine [cytosol] + l-lysinium(1+) [extracellular space] ⇌ l-lysinium(1+) [cytosol] + l-histidine [extracellular space] | several | - | Slc7a6 and Slc3a2 | -
Y+LAT2 Utilized transport | l-histidine [cytosol] + sodium [extracellular space] + l-argininium(1+) [extracellular space] ⇌ l-argininium(1+) [cytosol] + sodium [cytosol] + l-histidine [extracellular space] | several | - | Slc7a6 and Slc3a2 | -
Arginine/Lysine exchanger (Arg in) | l-lysinium(1+) [cytosol] + l-argininium(1+) [extracellular space] ⇌ l-argininium(1+) [cytosol] + l-lysinium(1+) [extracellular space] | several | - | (Slc7a6 and Slc3a2) or (Slc7a9 and Slc3a1) | -
Y+LAT2 Utilized transport | ornithine [cytosol] + l-argininium(1+) [extracellular space] ⇌ l-argininium(1+) [cytosol] + ornithine [extracellular space] | several | - | Slc7a6 and Slc3a2 | -
Y+LAT2 Utilized transport | l-citrulline [cytosol] + l-argininium(1+) [extracellular space] ⇌ l-argininium(1+) [cytosol] + l-citrulline [extracellular space] | several | - | Slc7a6 and Slc3a2 | -
Y+LAT2 Utilized transport | l-argininium(1+) [cytosol] + glycine [extracellular space] + sodium [extracellular space] → glycine [cytosol] + sodium [cytosol] + l-argininium(1+) [extracellular space] | several | - | Slc7a6 and Slc3a2 | -
Transport by Y+Lat-2 into Extracellular Space | n1-acetylspermidine [cytosol] + l-argininium(1+) [extracellular space] → l-argininium(1+) [cytosol] + n(1)-acetylspermidine [extracellular space] | several | - | Slc7a6 and Slc3a2 | -
Y+LAT2 Utilized transport | l-argininium(1+) [cytosol] + sodium [extracellular space] + l-glutamine [extracellular space] ⇌ l-glutamine [cytosol] + sodium [cytosol] + l-argininium(1+) [extracellular space] | several | - | Slc7a6 and Slc3a2 | -
Y+LAT2 Utilized transport | l-argininium(1+) [cytosol] + sodium [extracellular space] + l-methionine [extracellular space] ⇌ l-methionine [cytosol] + sodium [cytosol] + l-argininium(1+) [extracellular space] | several | - | Slc7a6 and Slc3a2 | -
Y+LAT2 Utilized transport | l-argininium(1+) [cytosol] + l-cysteine [extracellular space] + sodium [extracellular space] ⇌ l-cysteine [cytosol] + sodium [cytosol] + l-argininium(1+) [extracellular space] | several | - | Slc7a6 and Slc3a2 | -
Y+LAT2 / Y+LAT1 Utilized transport | l-argininium(1+) [cytosol] + l-leucine [extracellular space] + sodium [extracellular space] ⇌ l-leucine [cytosol] + sodium [cytosol] + l-argininium(1+) [extracellular space] | several | - | (Slc7a6 and Slc3a2) or (Slc7a7 and Slc3a2) | -
Amino Acid-Polyamine-Organocation (APC) TCDB:2.A.3.8.15 | glycine [cytosol] + l-argininium(1+) [extracellular space] → l-argininium(1+) [cytosol] + glycine [extracellular space] | several | - | (Slc7a6 or Slc7a9) and Slc3a2 | -
Y+LAT2 Utilized transport | l-argininium(1+) [cytosol] + sodium [extracellular space] + l-serine [extracellular space] → l-serine [cytosol] + sodium [cytosol] + l-argininium(1+) [extracellular space] | several | - | Slc7a6 and Slc3a2 | -
Amino Acid-Polyamine-Organocation (APC) TCDB:2.A.3.8.15 | l-glutamine [cytosol] + l-argininium(1+) [extracellular space] → l-argininium(1+) [cytosol] + l-glutamine [extracellular space] | several | - | (Slc7a6 or Slc7a9) and Slc3a2 | -
Y+LAT2 Utilized transport | l-argininium(1+) [cytosol] + sodium [extracellular space] + l-tryptophan [extracellular space] → l-tryptophan [cytosol] + sodium [cytosol] + l-argininium(1+) [extracellular space] | several | - | Slc7a6 and Slc3a2 | -
Amino Acid-Polyamine-Organocation (APC) TCDB:2.A.3.8.15 | l-serine [cytosol] + l-argininium(1+) [extracellular space] → l-argininium(1+) [cytosol] + l-serine [extracellular space] | several | - | (Slc7a6 or Slc7a9) and Slc3a2 | -
Y+LAT2 Utilized transport | l-argininium(1+) [cytosol] + sodium [extracellular space] + l-phenylalanine [extracellular space] → l-phenylalanine [cytosol] + sodium [cytosol] + l-argininium(1+) [extracellular space] | several | - | Slc7a6 and Slc3a2 | -
Amino Acid-Polyamine-Organocation (APC) TCDB:2.A.3.8.15 | l-methionine [cytosol] + l-argininium(1+) [extracellular space] → l-argininium(1+) [cytosol] + l-methionine [extracellular space] | several | - | (Slc7a6 or Slc7a9) and Slc3a2 | -
Y+LAT2 Utilized transport | l-argininium(1+) [cytosol] + sodium [extracellular space] + l-tyrosine [extracellular space] → l-tyrosine [cytosol] + sodium [cytosol] + l-argininium(1+) [extracellular space] | several | - | Slc7a6 and Slc3a2 | -
Amino Acid-Polyamine-Organocation (APC) TCDB:2.A.3.8.15 | l-tryptophan [cytosol] + l-argininium(1+) [extracellular space] → l-argininium(1+) [cytosol] + l-tryptophan [extracellular space] | several | - | (Slc7a6 or Slc7a9) and Slc3a2 | -
Y+LAT2 Utilized transport | l-argininium(1+) [cytosol] + sodium [extracellular space] + l-proline [extracellular space] → l-proline [cytosol] + sodium [cytosol] + l-argininium(1+) [extracellular space] | several | - | Slc7a6 and Slc3a2 | -
Amino Acid-Polyamine-Organocation (APC) TCDB:2.A.3.8.15 | l-phenylalanine [cytosol] + l-argininium(1+) [extracellular space] → l-argininium(1+) [cytosol] + l-phenylalanine [extracellular space] | several | - | (Slc7a6 or Slc7a9) and Slc3a2 | -
Y+LAT2 Utilized transport | l-argininium(1+) [cytosol] + sodium [extracellular space] + l-asparagine [extracellular space] → l-asparagine [cytosol] + sodium [cytosol] + l-argininium(1+) [extracellular space] | several | - | Slc7a6 and Slc3a2 | -
Amino Acid-Polyamine-Organocation (APC) TCDB:2.A.3.8.15 | l-tyrosine [cytosol] + l-argininium(1+) [extracellular space] → l-argininium(1+) [cytosol] + l-tyrosine [extracellular space] | several | - | (Slc7a6 or Slc7a9) and Slc3a2 | -
Y+LAT2 Utilized transport | l-argininium(1+) [cytosol] + sodium [extracellular space] + l-valine [extracellular space] → l-valine [cytosol] + sodium [cytosol] + l-argininium(1+) [extracellular space] | several | - | Slc7a6 and Slc3a2 | -
Amino Acid-Polyamine-Organocation (APC) TCDB:2.A.3.8.15 | l-cysteine [cytosol] + l-argininium(1+) [extracellular space] → l-argininium(1+) [cytosol] + l-cysteine [extracellular space] | several | - | (Slc7a6 or Slc7a9) and Slc3a2 | -
Y+LAT2 Utilized transport | l-argininium(1+) [cytosol] + sodium [extracellular space] + l-threonine [extracellular space] → l-threonine [cytosol] + sodium [cytosol] + l-argininium(1+) [extracellular space] | several | - | Slc7a6 and Slc3a2 | -
Amino Acid-Polyamine-Organocation (APC) TCDB:2.A.3.8.15 | l-leucine [cytosol] + l-argininium(1+) [extracellular space] → l-argininium(1+) [cytosol] + l-leucine [extracellular space] | several | - | (Slc7a6 or Slc7a9) and Slc3a2 | -
Y+LAT2 Utilized transport | l-argininium(1+) [cytosol] + sodium [extracellular space] + l-homoserine [extracellular space] → l-homoserine [cytosol] + sodium [cytosol] + l-argininium(1+) [extracellular space] | several | - | Slc7a6 and Slc3a2 | -
Amino Acid-Polyamine-Organocation (APC) TCDB:2.A.3.8.15 | l-proline [cytosol] + l-argininium(1+) [extracellular space] → l-argininium(1+) [cytosol] + l-proline [extracellular space] | several | - | (Slc7a6 or Slc7a9) and Slc3a2 | -
Y+LAT2 Utilized transport | l-argininium(1+) [cytosol] + sodium [extracellular space] + l-isoleucine [extracellular space] → l-isoleucine [cytosol] + sodium [cytosol] + l-argininium(1+) [extracellular space] | several | - | Slc7a6 and Slc3a2 | -
Amino Acid-Polyamine-Organocation (APC) TCDB:2.A.3.8.15 | l-asparagine [cytosol] + l-argininium(1+) [extracellular space] → l-argininium(1+) [cytosol] + l-asparagine [extracellular space] | several | - | (Slc7a6 or Slc7a9) and Slc3a2 | -
L-cysteine/L-asparagine Na-dependent exchange (Asn-L in) | l-cysteine [cytosol] + sodium [extracellular space] + l-asparagine [extracellular space] → l-asparagine [cytosol] + l-cysteine [extracellular space] + sodium [cytosol] | several | - | Slc1a5 | -
L-cysteine/L-asparagine Na-dependent exchange (Cys-L in) | l-asparagine [cytosol] + l-cysteine [extracellular space] + sodium [extracellular space] → l-cysteine [cytosol] + sodium [cytosol] + l-asparagine [extracellular space] | several | - | Slc1a5 | -
L-glutamine/L-asparagine Na-dependent exchange (Asn-L in) | l-glutamine [cytosol] + sodium [extracellular space] + l-asparagine [extracellular space] → l-asparagine [cytosol] + sodium [cytosol] + l-glutamine [extracellular space] | several | - | Slc1a5 | -
L-glutamine/L-asparagine Na-dependent exchange (Gln-L in) | l-asparagine [cytosol] + sodium [extracellular space] + l-glutamine [extracellular space] → l-glutamine [cytosol] + sodium [cytosol] + l-asparagine [extracellular space] | several | - | Slc1a5 | -
L-serine/L-asparagine Na-dependent exchange (Asn-L in) | l-serine [cytosol] + sodium [extracellular space] + l-asparagine [extracellular space] → l-asparagine [cytosol] + sodium [cytosol] + l-serine [extracellular space] | several | - | Slc1a5 | -
L-serine/L-asparagine Na-dependent exchange (Ser-L in) | l-asparagine [cytosol] + sodium [extracellular space] + l-serine [extracellular space] → l-serine [cytosol] + sodium [cytosol] + l-asparagine [extracellular space] | several | - | Slc1a5 | -
L-asparagine transport in via sodium symport | sodium [extracellular space] + l-asparagine [extracellular space] → l-asparagine [cytosol] + sodium [cytosol] | several | - | Slc38a1 or Slc38a2 or Slc38a4 | -
L-threonine/L-asparagine Na-dependent exchange (Thr-L in) | l-asparagine [cytosol] + sodium [extracellular space] + l-threonine [extracellular space] → l-threonine [cytosol] + sodium [cytosol] + l-asparagine [extracellular space] | several | - | Slc1a5 | -
L-threonine/L-asparagine Na-dependent exchange (Asn-L in) | l-threonine [cytosol] + sodium [extracellular space] + l-asparagine [extracellular space] → l-asparagine [cytosol] + sodium [cytosol] + l-threonine [extracellular space] | several | - | Slc1a5 | -
Amino Acid-Polyamine-Organocation (APC) TCDB:2.A.3.8.1 | l-asparagine [cytosol] + glycine [extracellular space] ⇌ glycine [cytosol] + l-asparagine [extracellular space] | several | - | Slc7a5 | -
Amino Acid-Polyamine-Organocation (APC) TCDB:2.A.3.8.1 | l-asparagine [cytosol] + l-glutamine [extracellular space] ⇌ l-glutamine [cytosol] + l-asparagine [extracellular space] | several | - | Slc7a5 | -
Amino Acid-Polyamine-Organocation (APC) TCDB:2.A.3.8.1 | l-asparagine [cytosol] + l-serine [extracellular space] ⇌ l-serine [cytosol] + l-asparagine [extracellular space] | several | - | Slc7a5 | -
Amino Acid-Polyamine-Organocation (APC) TCDB:2.A.3.8.1 | l-asparagine [cytosol] + l-methionine [extracellular space] ⇌ l-methionine [cytosol] + l-asparagine [extracellular space] | several | - | Slc7a5 | -
Amino Acid-Polyamine-Organocation (APC) TCDB:2.A.3.8.1 | l-asparagine [cytosol] + l-tryptophan [extracellular space] ⇌ l-tryptophan [cytosol] + l-asparagine [extracellular space] | several | - | Slc7a5 | -
Amino Acid-Polyamine-Organocation (APC) TCDB:2.A.3.8.1 | l-asparagine [cytosol] + l-tyrosine [extracellular space] ⇌ l-tyrosine [cytosol] + l-asparagine [extracellular space] | several | - | Slc7a5 | -
Amino Acid-Polyamine-Organocation (APC) TCDB:2.A.3.8.1 | l-asparagine [cytosol] + l-cysteine [extracellular space] ⇌ l-cysteine [cytosol] + l-asparagine [extracellular space] | several | - | Slc7a5 and Slc3a2 | -
Amino Acid-Polyamine-Organocation (APC) TCDB:2.A.3.8.1 | l-asparagine [cytosol] + l-leucine [extracellular space] ⇌ l-leucine [cytosol] + l-asparagine [extracellular space] | several | - | Slc7a5 and Slc3a2 | -
Amino Acid-Polyamine-Organocation (APC) TCDB:2.A.3.8.1 | l-asparagine [cytosol] + l-proline [extracellular space] ⇌ l-proline [cytosol] + l-asparagine [extracellular space] | several | - | Slc7a5 and Slc3a2 | -
Amino Acid-Polyamine-Organocation (APC) TCDB:2.A.3.8.1 | l-valine [cytosol] + l-asparagine [extracellular space] ⇌ l-asparagine [cytosol] + l-valine [extracellular space] | several | - | Slc7a5 and Slc3a2 | -
Amino Acid-Polyamine-Organocation (APC) TCDB:2.A.3.8.1 | l-threonine [cytosol] + l-asparagine [extracellular space] ⇌ l-asparagine [cytosol] + l-threonine [extracellular space] | several | - | Slc7a5 and Slc3a2 | -
Amino Acid-Polyamine-Organocation (APC) TCDB:2.A.3.8.1 | l-homoserine [cytosol] + l-asparagine [extracellular space] ⇌ l-asparagine [cytosol] + l-homoserine [extracellular space] | several | - | Slc7a5 and Slc3a2 | -
Amino Acid-Polyamine-Organocation (APC) TCDB:2.A.3.8.1 | l-isoleucine [cytosol] + l-asparagine [extracellular space] ⇌ l-asparagine [cytosol] + l-isoleucine [extracellular space] | several | - | Slc7a5 and Slc3a2 | -
Y+LAT2 Utilized transport | l-asparagine [cytosol] + glycine [extracellular space] + sodium [extracellular space] → glycine [cytosol] + sodium [cytosol] + l-asparagine [extracellular space] | several | - | Slc7a6 and Slc3a2 | -
Y+LAT2 Utilized transport | glycine [cytosol] + sodium [extracellular space] + l-asparagine [extracellular space] → l-asparagine [cytosol] + glycine [extracellular space] + sodium [cytosol] | several | - | Slc7a6 and Slc3a2 | -
Y+LAT2 Utilized transport | l-asparagine [cytosol] + sodium [extracellular space] + l-methionine [extracellular space] → l-methionine [cytosol] + sodium [cytosol] + l-asparagine [extracellular space] | several | - | Slc7a6 and Slc3a2 | -
Y+LAT2 Utilized transport | l-methionine [cytosol] + sodium [extracellular space] + l-asparagine [extracellular space] → l-asparagine [cytosol] + sodium [cytosol] + l-methionine [extracellular space] | several | - | Slc7a6 and Slc3a2 | -
Y+LAT2 Utilized transport | l-asparagine [cytosol] + sodium [extracellular space] + l-tryptophan [extracellular space] → l-tryptophan [cytosol] + sodium [cytosol] + l-asparagine [extracellular space] | several | - | Slc7a6 and Slc3a2 | -
Y+LAT2 Utilized transport | l-tryptophan [cytosol] + sodium [extracellular space] + l-asparagine [extracellular space] → l-asparagine [cytosol] + sodium [cytosol] + l-tryptophan [extracellular space] | several | - | Slc7a6 and Slc3a2 | -
Y+LAT2 Utilized transport | l-asparagine [cytosol] + sodium [extracellular space] + l-phenylalanine [extracellular space] → l-phenylalanine [cytosol] + sodium [cytosol] + l-asparagine [extracellular space] | several | - | Slc7a6 and Slc3a2 | -
Y+LAT2 Utilized transport | l-phenylalanine [cytosol] + sodium [extracellular space] + l-asparagine [extracellular space] → l-asparagine [cytosol] + sodium [cytosol] + l-phenylalanine [extracellular space] | several | - | Slc7a6 and Slc3a2 | -
Y+LAT2 Utilized transport | l-asparagine [cytosol] + sodium [extracellular space] + l-tyrosine [extracellular space] → l-tyrosine [cytosol] + sodium [cytosol] + l-asparagine [extracellular space] | several | - | Slc7a6 and Slc3a2 | -
Y+LAT2 Utilized transport | l-tyrosine [cytosol] + sodium [extracellular space] + l-asparagine [extracellular space] → l-asparagine [cytosol] + sodium [cytosol] + l-tyrosine [extracellular space] | several | - | Slc7a6 and Slc3a2 | -
Y+LAT2 Utilized transport | l-asparagine [cytosol] + l-leucine [extracellular space] + sodium [extracellular space] → l-leucine [cytosol] + sodium [cytosol] + l-asparagine [extracellular space] | several | - | Slc7a6 and Slc3a2 | -
Y+LAT2 Utilized transport | l-leucine [cytosol] + sodium [extracellular space] + l-asparagine [extracellular space] → l-asparagine [cytosol] + l-leucine [extracellular space] + sodium [cytosol] | several | - | Slc7a6 and Slc3a2 | -
Y+LAT2 Utilized transport | l-asparagine [cytosol] + sodium [extracellular space] + l-proline [extracellular space] → l-proline [cytosol] + sodium [cytosol] + l-asparagine [extracellular space] | several | - | Slc7a6 and Slc3a2 | -
Y+LAT2 Utilized transport | l-proline [cytosol] + sodium [extracellular space] + l-asparagine [extracellular space] → l-asparagine [cytosol] + sodium [cytosol] + l-proline [extracellular space] | several | - | Slc7a6 and Slc3a2 | -
Y+LAT2 Utilized transport | l-asparagine [cytosol] + sodium [extracellular space] + l-valine [extracellular space] → l-valine [cytosol] + sodium [cytosol] + l-asparagine [extracellular space] | several | - | Slc7a6 and Slc3a2 | -
Y+LAT2 Utilized transport | l-valine [cytosol] + sodium [extracellular space] + l-asparagine [extracellular space] → l-asparagine [cytosol] + sodium [cytosol] + l-valine [extracellular space] | several | - | Slc7a6 and Slc3a2 | -
Y+LAT2 Utilized transport | l-asparagine [cytosol] + sodium [extracellular space] + l-homoserine [extracellular space] → l-homoserine [cytosol] + sodium [cytosol] + l-asparagine [extracellular space] | several | - | Slc7a6 and Slc3a2 | -
Y+LAT2 Utilized transport | l-homoserine [cytosol] + sodium [extracellular space] + l-asparagine [extracellular space] → l-asparagine [cytosol] + sodium [cytosol] + l-homoserine [extracellular space] | several | - | Slc7a6 and Slc3a2 | -
Y+LAT2 Utilized transport | l-asparagine [cytosol] + sodium [extracellular space] + l-isoleucine [extracellular space] → l-isoleucine [cytosol] + sodium [cytosol] + l-asparagine [extracellular space] | several | - | Slc7a6 and Slc3a2 | -
Y+LAT2 Utilized transport | l-isoleucine [cytosol] + sodium [extracellular space] + l-asparagine [extracellular space] → l-asparagine [cytosol] + sodium [cytosol] + l-isoleucine [extracellular space] | several | - | Slc7a6 and Slc3a2 | -
Amino Acid-Polyamine-Organocation (APC) TCDB:2.A.3.8.15 | l-asparagine [cytosol] + l-lysinium(1+) [extracellular space] → l-lysinium(1+) [cytosol] + l-asparagine [extracellular space] | several | - | (Slc7a6 or Slc7a9) and Slc3a2 | -
Y+LAT2 Utilized transport | l-lysinium(1+) [cytosol] + sodium [extracellular space] + l-asparagine [extracellular space] → l-asparagine [cytosol] + sodium [cytosol] + l-lysinium(1+) [extracellular space] | several | - | Slc7a6 and Slc3a2 | -
Amino Acid-Polyamine-Organocation (APC) TCDB:2.A.3.8.15 | l-asparagine [cytosol] + ornithine [extracellular space] → ornithine [cytosol] + l-asparagine [extracellular space] | several | - | (Slc7a6 or Slc7a9) and Slc3a2 | -
Y+LAT2 Utilized transport | ornithine [cytosol] + sodium [extracellular space] + l-asparagine [extracellular space] → l-asparagine [cytosol] + ornithine [extracellular space] + sodium [cytosol] | several | - | Slc7a6 and Slc3a2 | -
Amino Acid-Polyamine-Organocation (APC) TCDB:2.A.3.8.15 | l-asparagine [cytosol] + l-histidine [extracellular space] → l-histidine [cytosol] + l-asparagine [extracellular space] | several | - | (Slc7a6 or Slc7a9) and Slc3a2 | -
Y+LAT2 Utilized transport | l-histidine [cytosol] + sodium [extracellular space] + l-asparagine [extracellular space] → l-asparagine [cytosol] + sodium [cytosol] + l-histidine [extracellular space] | several | - | Slc7a6 and Slc3a2 | -
Amino Acid-Polyamine-Organocation (APC) TCDB:2.A.3.8.15 | l-asparagine [cytosol] + l-citrulline [extracellular space] → l-citrulline [cytosol] + l-asparagine [extracellular space] | several | - | (Slc7a6 or Slc7a9) and Slc3a2 | -
Y+LAT2 Utilized transport | l-citrulline [cytosol] + sodium [extracellular space] + l-asparagine [extracellular space] → l-asparagine [cytosol] + sodium [cytosol] + l-citrulline [extracellular space] | several | - | Slc7a6 and Slc3a2 | -
Y+LAT2 Utilized transport | l-citrulline [cytosol] + l-lysinium(1+) [extracellular space] ⇌ l-lysinium(1+) [cytosol] + l-citrulline [extracellular space] | several | - | Slc7a6 and Slc3a2 | -
Y+LAT2 Utilized transport | l-citrulline [cytosol] + l-histidine [extracellular space] ⇌ l-histidine [cytosol] + l-citrulline [extracellular space] | several | - | Slc7a6 and Slc3a2 | -
Amino Acid-Polyamine-Organocation (APC) TCDB:2.A.3.8.15 | glycine [cytosol] + l-citrulline [extracellular space] → l-citrulline [cytosol] + glycine [extracellular space] | several | - | (Slc7a6 or Slc7a9) and Slc3a2 | -
Y+LAT2 Utilized transport | l-citrulline [cytosol] + glycine [extracellular space] + sodium [extracellular space] → glycine [cytosol] + sodium [cytosol] + l-citrulline [extracellular space] | several | - | Slc7a6 and Slc3a2 | -
Amino Acid-Polyamine-Organocation (APC) TCDB:2.A.3.8.15 | l-glutamine [cytosol] + l-citrulline [extracellular space] → l-citrulline [cytosol] + l-glutamine [extracellular space] | several | - | (Slc7a6 or Slc7a9) and Slc3a2 | -
Y+LAT2 Utilized transport | l-citrulline [cytosol] + sodium [extracellular space] + l-alanine [extracellular space] → l-alanine [cytosol] + sodium [cytosol] + l-citrulline [extracellular space] | several | - | Slc7a6 and Slc3a2 | -
Amino Acid-Polyamine-Organocation (APC) TCDB:2.A.3.8.15 | l-serine [cytosol] + l-citrulline [extracellular space] → l-citrulline [cytosol] + l-serine [extracellular space] | several | - | (Slc7a6 or Slc7a9) and Slc3a2 | -
Y+LAT2 Utilized transport | l-citrulline [cytosol] + sodium [extracellular space] + l-glutamine [extracellular space] → l-glutamine [cytosol] + sodium [cytosol] + l-citrulline [extracellular space] | several | - | Slc7a6 and Slc3a2 | -
Amino Acid-Polyamine-Organocation (APC) TCDB:2.A.3.8.15 | l-methionine [cytosol] + l-citrulline [extracellular space] → l-citrulline [cytosol] + l-methionine [extracellular space] | several | - | (Slc7a6 or Slc7a9) and Slc3a2 | -
Y+LAT2 Utilized transport | l-citrulline [cytosol] + sodium [extracellular space] + l-serine [extracellular space] → l-serine [cytosol] + sodium [cytosol] + l-citrulline [extracellular space] | several | - | Slc7a6 and Slc3a2 | -
Amino Acid-Polyamine-Organocation (APC) TCDB:2.A.3.8.15 | l-tryptophan [cytosol] + l-citrulline [extracellular space] → l-citrulline [cytosol] + l-tryptophan [extracellular space] | several | - | (Slc7a6 or Slc7a9) and Slc3a2 | -
Y+LAT2 Utilized transport | l-citrulline [cytosol] + sodium [extracellular space] + l-methionine [extracellular space] → l-methionine [cytosol] + sodium [cytosol] + l-citrulline [extracellular space] | several | - | Slc7a6 and Slc3a2 | -
Amino Acid-Polyamine-Organocation (APC) TCDB:2.A.3.8.15 | l-phenylalanine [cytosol] + l-citrulline [extracellular space] → l-citrulline [cytosol] + l-phenylalanine [extracellular space] | several | - | (Slc7a6 or Slc7a9) and Slc3a2 | -
Y+LAT2 Utilized transport | l-citrulline [cytosol] + sodium [extracellular space] + l-tryptophan [extracellular space] → l-tryptophan [cytosol] + sodium [cytosol] + l-citrulline [extracellular space] | several | - | Slc7a6 and Slc3a2 | -